AGORA2 Bacteroides fragilis CL07T12C05: Lipopolysaccharide biosynthesis
Organism: Bacteroides fragilis CL07T12C05
30 reactions and 21 genes.

1. 3-deoxy-D-manno-octulosonic-acid 8-phosphate synthease, reversible, EC 2.5.1.55
   D-Arabinose 5-phosphate + H2O + Phosphoenolpyruvate ⇌ 3-Deoxy-D-manno-octulosonate 8-phosphate + phosphate  (cytosol)
   Genes: HMPREF1056_RS17030
   MetaNetX MNXR3176

2. 3-deoxy-manno-octulosonate-8-phosphatase, EC 3.1.3.45
   H2O + 3-Deoxy-D-manno-octulosonate 8-phosphate → 3-Deoxy-D-manno-2-octulosonate + phosphate  (cytosol)
   Genes: HMPREF1056_RS03450 or WP_005789515.1
   MetaNetX MNXR3175

3. 3-deoxy-manno-octulosonate cytidylyltransferase, EC 2.7.7.38
   CTP + 3-Deoxy-D-manno-2-octulosonate → CMP-3-deoxy-D-manno-octulosonate + Diphosphate  (cytosol)
   Genes: (WP_005787574.1 or HMPREF1056_RS10860) or (HMPREF1056_RS18200 or HMPREF1056_RS07490 or WP_005796208.1 or WP_005790388.1)
   MetaNetX MNXR69298

4. 3-deoxy-D-manno-octulosonic acid transferase, EC 2.4.99.13
   CMP-3-deoxy-D-manno-octulosonate + KDO-lipid IV(A) ⇌ CMP + H+ + KDO(2)-lipid IV(A)  (cytosol)
   MetaNetX MNXR3620

5. Endotoxin Synthesis (lauroyl transferase), EC 2.3.1.-
   Dodecanoyl-ACP (n-C12:0ACP) + KDO(2)-lipid IV(A) → acyl carrier protein + KDO(2)-lipid IV(A) with laurate  (cytosol)
   Genes: HMPREF1056_RS06035
   MetaNetX MNXR37169

6. Endotoxin Synthesis (myristoyl transferase), EC 2.3.1.-
   KDO(2)-lipid IV(A) with laurate + Myristoyl-ACP (n-C14:0ACP) → acyl carrier protein + KDO(2)-lipid (A)  (cytosol)
   MetaNetX MNXR26675

7. heptosyltransferase I (LPS core synthesis), EC 2.4.1.-
   ADP-L-glycero-D-manno-heptose + KDO(2)-lipid (A) → ADP + H+ + heptosyl-kdo2-lipidA  (cytosol)
   MetaNetX MNXR2941

8. heptosyltransferase II (LPS core synthesis), EC 2.4.1.-
   ADP-L-glycero-D-manno-heptose + heptosyl-kdo2-lipidA → ADP + H+ + heptosyl-heptosyl-kdo2-lipidA  (cytosol)
   MetaNetX MNXR2942

9. LPS heptose kinase I (LPS core synthesis), EC 2.7.1.166
   ATP + heptosyl-heptosyl-kdo2-lipidA → ADP + H+ + phospho-heptosyl-heptosyl-kdo2-lipidA  (cytosol)
   MetaNetX MNXR69227

10. heptosyltransferase III (LPS core synthesis), EC 2.4.1.-
   ADP-L-glycero-D-manno-heptose + phospho-heptosyl-heptosyl-kdo2-lipidA → ADP + H+ + heptosyl-phospho-heptosyl-heptosyl-kdo2-lipidA  (cytosol)
   MetaNetX MNXR83108

11. LPS heptose kinase II (LPS core synthesis), EC 2.7.1.167
   ATP + heptosyl-phospho-heptosyl-heptosyl-kdo2-lipidA → ADP + H+ + phospho-heptosyl-phospho-heptosyl-heptosyl-kdo2-lipidA  (cytosol)
   MetaNetX MNXR69228

12. 3-deoxy-D-manno-octulosonic acid transferase III (LPS core biosynthesis), EC 2.4.99.12
   CMP-3-deoxy-D-manno-octulosonate + phospho-heptosyl-phospho-heptosyl-heptosyl-kdo2-lipidA → CMP + H+ + kdo-phospho-heptosyl-phospho-heptosyl-heptosyl-kdo2-lipidA  (cytosol)
   MetaNetX MNXR69478

13. rhamnosyltransferase I (LPS core biosynthesis), EC 2.4.1.-
   dTDP-L-rhamnose + kdo-phospho-heptosyl-phospho-heptosyl-heptosyl-kdo2-lipidA → dTDP + H+ + inner core oligosaccharide lipid A (E coli)  (cytosol)
   MetaNetX MNXR94267

14. glucosyltransferase I (LPS core synthesis), EC 2.4.1.-
   inner core oligosaccharide lipid A (E coli) + UDPglucose → glucosyl-inner core oligosaccharide lipid A + H+ + UDP  (cytosol)
   MetaNetX MNXR94192

15. galactosyltransferase I (LPS core synthesis), EC 2.4.1.-
   glucosyl-inner core oligosaccharide lipid A + UDPglucose → galactosyl-glucosyl-inner core oligosaccharide lipid A + H+ + UDP  (cytosol)
   MetaNetX MNXR69104

16. glucosyltransferase II (LPS core synthesis), EC 2.4.1.-
   galactosyl-glucosyl-inner core oligosaccharide lipid A + UDPglucose → glucosyl-galactosyl-glucosyl-inner core oligosaccharide lipid A + H+ + UDP  (cytosol)
   MetaNetX MNXR69158

17. glucosyltransferase III (LPS core synthesis), EC 2.4.1.-
   glucosyl-galactosyl-glucosyl-inner core oligosaccharide lipid A + UDPglucose → glucosyl-glucosyl-galactosyl-glucosyl-inner core oligosaccharide lipid A + H+ + UDP  (cytosol)
   MetaNetX MNXR69159

18. heptosyltransferase IV (LPS core synthesis), EC 2.4.1.56
   ADP-L-glycero-D-manno-heptose + glucosyl-glucosyl-galactosyl-glucosyl-inner core oligosaccharide lipid A → ADP + core oligosaccharide lipid A + H+  (cytosol)
   MetaNetX MNXR83109

19. 3-deoxy-D-manno-octulosonic acid transferase, EC 2.4.99.12
   CMP-3-deoxy-D-manno-octulosonate + 2,3,23-Tetrakis(beta-hydroxymyristoyl)-D-glucosaminyl-1,6-beta-D-glucosamine 1,4-bisphosphate → CMP + H+ + KDO-lipid IV(A)  (cytosol)
   MetaNetX MNXR3619

20. sedoheptulose 7-phosphate isomerase (reversible), EC 5.3.1.-
   Sedoheptulose 7-phosphate ⇌ D-Glycero-D-manno-heptose 7-phosphate  (cytosol)
   MetaNetX MNXR19002

21. D-glycero-D-manno-heptose 7-phosphate kinase, EC 2.7.1.167, 2.7.7.70
   ATP + D-Glycero-D-manno-heptose 7-phosphate → ADP + D-Glycero-D-manno-heptose 1,7-bisphosphate + H+  (cytosol)
   MetaNetX MNXR58824

22. D-glycero-D-manno-heptose 1,7-bisphosphate phosphatase, EC 3.1.3.82, 3.1.3.83
   D-Glycero-D-manno-heptose 1,7-bisphosphate + H2O → D-Glycero-D-manno-heptose 1-phosphate + phosphate  (cytosol)
   MetaNetX MNXR2786

23. D-glycero-D-manno-hepose 1-phosphate adenyltransferase, EC 2.7.1.167, 2.7.7.70
   ATP + D-Glycero-D-manno-heptose 1-phosphate + H+ → ADP-D-glycero-D-manno-heptose + Diphosphate  (cytosol)
   MetaNetX MNXR74523

24. ADP-D-glycero-D-manno-heptose epimerase, EC 5.1.3.20
   ADP-D-glycero-D-manno-heptose → ADP-L-glycero-D-manno-heptose  (cytosol)
   MetaNetX MNXR74422

25. dTDP-4-dehydrorhamnose reductase, reversible, EC 1.1.1.133
   dTDP-4-dehydro-6-deoxy-L-mannose(2-) + H+ + NADPH ⇌ dTDP-L-rhamnose + NADP+  (cytosol)
   Genes: (HMPREF1056_RS18005 or HMPREF1056_RS15630 or HMPREF1056_RS10985) or (HMPREF1056_RS18005 or HMPREF1056_RS10985 or HMPREF1056_RS15630)
   MetaNetX MNXR69950

26. UDP-3-O-acetylglucosamine deacetylase, EC 3.5.1.108
   H2O + UDP-3-O-(3-hydroxytetradecanoyl)-N-acetylglucosamine → Acetate + UDP-3-O-(3-hydroxytetradecanoyl)-D-glucosamine  (cytosol)
   Genes: WP_005785120.1
   MetaNetX MNXR56025

27. UDP-3-O-(3-hydroxymyristoyl)glucosamine acyltransferase, EC 2.3.1.191
   (R)-3-Hydroxytetradecanoyl-[acyl-carrier protein] + UDP-3-O-(3-hydroxytetradecanoyl)-D-glucosamine → acyl carrier protein + H+ + UDP-2,3-bis(3-hydroxytetradecanoyl)glucosamine  (cytosol)
   Genes: HMPREF1056_RS17535
   MetaNetX MNXR38093

28. Lipid A disaccaride synthase, EC 2.4.1.182
   2,3-Bis(3-hydroxytetradecanoyl)-beta-D-glucosaminyl 1-phosphate + UDP-2,3-bis(3-hydroxytetradecanoyl)glucosamine → H+ + Lipid A Disaccharide + UDP  (cytosol)
   Genes: HMPREF1056_RS18210 or WP_005796212.1 or HMPREF1056_RS02770
   MetaNetX MNXR55674

29. Tetraacyldisaccharide 4kinase, EC 2.7.1.130
   ATP + Lipid A Disaccharide → ADP + H+ + 2,3,23-Tetrakis(beta-hydroxymyristoyl)-D-glucosaminyl-1,6-beta-D-glucosamine 1,4-bisphosphate  (cytosol)
   Genes: WP_005797726.1 or HMPREF1056_RS07950
   MetaNetX MNXR5010

30. UDP-sugar hydrolase, EC 3.6.1.45
   H2O + UDP-2,3-bis(3-hydroxytetradecanoyl)glucosamine → 2 H+ + 2,3-Bis(3-hydroxytetradecanoyl)-beta-D-glucosaminyl 1-phosphate + UMP  (cytosol)
   Genes: HMPREF1056_RS19435
   MetaNetX MNXR5314

Genes: HMPREF1056_RS06035, WP_005787574.1, HMPREF1056_RS10860, HMPREF1056_RS18200, HMPREF1056_RS07490, WP_005796208.1, WP_005790388.1, HMPREF1056_RS03450, WP_005789515.1, HMPREF1056_RS17030, HMPREF1056_RS18210, WP_005796212.1, HMPREF1056_RS02770, HMPREF1056_RS18005, HMPREF1056_RS15630, HMPREF1056_RS10985, WP_005797726.1, HMPREF1056_RS07950, HMPREF1056_RS17535, WP_005785120.1, HMPREF1056_RS19435